Glyoxylate and dicarboxylate metabolism - Escherichia coli O18:K1:H7 UTI89 (UPEC)
KEGG pathway eci00630
Organism: Escherichia coli O18:K1:H7 UTI89 (UPEC) (Prokaryotes > Bacteria > Enterobacteria > Escherichia)
Derived from the reference map by orthology, which does not show that the pathway is active here.
Class: Metabolism > Carbohydrate metabolism

[Glyoxylate cycle (module M00012, complete in this genome)]
Step 1: Acetyl-CoA + Oxaloacetate <=> Citrate. Citrate + CoA <=> Acetyl-CoA + H2O + Oxaloacetate (R00351, EC 2.3.3.1, 2.3.3.5). Catalysed by citrate synthase: gltA (UTI89_C0715); 2-methylcitrate synthase: prpC (UTI89_C0364).
Step 2: Citrate <=> cis-Aconitate. Citrate <=> cis-Aconitate + H2O (R01325, EC 4.2.1.3). Catalysed by aconitate hydratase: acnA (UTI89_C1547); aconitate hydratase 2 / 2-methylisocitrate dehydratase: acnB (UTI89_C0131).
Step 3: cis-Aconitate <=> Isocitrate. Isocitrate <=> cis-Aconitate + H2O (R01900, EC 4.2.1.3). Catalysed by aconitate hydratase: acnA; aconitate hydratase 2 / 2-methylisocitrate dehydratase: acnB.
Step 4: Isocitrate => Glyoxylate. Isocitrate <=> Succinate + Glyoxylate (R00479, EC 4.1.3.1). Catalysed by isocitrate/methylisocitrate lyase: aceA (UTI89_C4574).
Step 5: Acetyl-CoA + Glyoxylate <=> (S)-Malate. (S)-Malate + CoA <=> Acetyl-CoA + H2O + Glyoxylate (R00472, EC 2.3.3.9). Catalysed by malate synthase: glcB (UTI89_C3392), aceB (UTI89_C4573).
Step 6: (S)-Malate <=> Oxaloacetate. (S)-Malate + NAD+ <=> Oxaloacetate + NADH + H+ (R00342, EC 1.1.1.37). Catalysed by malate dehydrogenase: mdh (UTI89_C3667).

[Further reactions]
  Acetyl-CoA => Acetoacetyl-CoA. 2 Acetyl-CoA <=> CoA + Acetoacetyl-CoA (R00238, EC 2.3.1.9). Catalysed by acetyl-CoA C-acetyltransferase: atoB (UTI89_C2506), yqeF (UTI89_C3247).
  (R)-Methylmalonyl-CoA <=> Succinyl-CoA (R00833, EC 5.4.99.2). Catalysed by methylmalonyl-CoA mutase: UTI89_C3303.
  2-Phosphoglycolate => Glycolate. 2-Phosphoglycolate + H2O <=> Glycolate + Orthophosphate (R01334, EC 3.1.3.18). Catalysed by phosphoglycolate phosphatase: gph (UTI89_C3883).
  Glycolate + Oxygen <=> Glyoxylate + Hydrogen peroxide (R00475, EC 1.1.3.15). Catalysed by glycolate dehydrogenase FAD-linked subunit: glcD (UTI89_C3394).
  Hydrogen peroxide => Oxygen. 2 Hydrogen peroxide <=> Oxygen + 2 H2O (R00009, EC 1.11.1.6). Catalysed by catalase: katE (UTI89_C1925).
  Glycine => L-Serine. 5,10-Methylenetetrahydrofolate + Glycine + H2O <=> Tetrahydrofolate + L-Serine (R00945, EC 2.1.2.1). Catalysed by glycine hydroxymethyltransferase: glyA (UTI89_C2870).
  Hydroxypyruvate => D-Glycerate. D-Glycerate + NAD+ <=> Hydroxypyruvate + NADH + H+ (R01388, EC 1.1.1.81). Catalysed by glyoxylate/hydroxypyruvate/2-ketogluconate reductase: yiaE (UTI89_C4093); glyoxylate/hydroxypyruvate reductase: ycdW (UTI89_C1154).
  Hydroxypyruvate => D-Glycerate. D-Glycerate + NADP+ <=> Hydroxypyruvate + NADPH + H+ (R01392, EC 1.1.1.79, 1.1.1.81). Catalysed by glyoxylate/hydroxypyruvate/2-ketogluconate reductase: yiaE; glyoxylate/hydroxypyruvate reductase: ycdW.
  Glycine => Ammonia. Glycine + Tetrahydrofolate + NAD+ <=> 5,10-Methylenetetrahydrofolate + Ammonia + CO2 + NADH + H+ (R01221, EC 1.4.1.27). Catalysed by glycine cleavage system P protein (glycine dehydrogenase): gcvP (UTI89_C3288); dihydrolipoyl dehydrogenase: lpdA (UTI89_C0129), UTI89_C4633; glycine cleavage system T protein (aminomethyltransferase): gcvT (UTI89_C3290); glycine cleavage system H protein: gcvH (UTI89_C3289).
  Glyoxylate => 2-Hydroxy-3-oxopropanoate. 2 Glyoxylate <=> 2-Hydroxy-3-oxopropanoate + CO2 (R00013, EC 4.1.1.47). Catalysed by tartronate-semialdehyde synthase: gcl (UTI89_C0536), gclA (UTI89_C5032).
  Formate <=> CO2. Formate + NAD+ <=> H+ + CO2 + NADH (R00519, EC 1.17.1.9). Catalysed by formate dehydrogenase iron-sulfur subunit: fdoH (UTI89_C4480); formate dehydrogenase subunit gamma: fdoI (UTI89_C4479).
  Oxalyl-CoA => Formyl-CoA. Oxalyl-CoA <=> Formyl-CoA + CO2 (R01908, EC 4.1.1.8). Catalysed by oxalyl-CoA decarboxylase: UTI89_C2705.
  Formyl-CoA => Oxalyl-CoA + Formate. Formyl-CoA + Oxalate <=> Formate + Oxalyl-CoA (R07290, EC 2.8.3.16). Catalysed by formyl-CoA transferase: yfdW (UTI89_C2706).
  Glycolaldehyde <=> Glycolate. Glycolaldehyde + NAD+ + H2O <=> Glycolate + NADH + H+ (R01333, EC 1.2.1.21). Catalysed by lactaldehyde dehydrogenase / glycolaldehyde dehydrogenase: aldA (UTI89_C1637).
  Glycolate <=> Glyoxylate. Glycolate + NADP+ <=> Glyoxylate + NADPH + H+ (R00465, EC 1.1.1.79). Catalysed by glyoxylate/hydroxypyruvate/2-ketogluconate reductase: yiaE; glyoxylate/hydroxypyruvate reductase: ycdW.
  Glycolate => Glyoxylate. Glycolate + Acceptor <=> Glyoxylate + Reduced acceptor (R00476, EC 1.1.99.14). Catalysed by glycolate dehydrogenase FAD-linked subunit: glcD.
  L-Glutamate => L-Glutamine. ATP + L-Glutamate + Ammonia <=> ADP + Orthophosphate + L-Glutamine (R00253, EC 6.3.1.2). Catalysed by glutamine synthetase: glnA (UTI89_C4459).
  Hydroxypyruvate <=> 2-Hydroxy-3-oxopropanoate (R01394, EC 5.3.1.22). Catalysed by hydroxypyruvate isomerase: hyi (UTI89_C0537), gclR (UTI89_C5031).
  D-Glycerate <=> 2-Hydroxy-3-oxopropanoate. D-Glycerate + NAD+ <=> 2-Hydroxy-3-oxopropanoate + NADH + H+ (R01745, EC 1.1.1.60). Catalysed by 2-hydroxy-3-oxopropionate reductase: ybbQ (UTI89_C0538), yhaE (UTI89_C3556), ghbD (UTI89_C5030).
  D-Glycerate <=> 2-Hydroxy-3-oxopropanoate. D-Glycerate + NADP+ <=> 2-Hydroxy-3-oxopropanoate + NADPH + H+ (R01747, EC 1.1.1.60). Catalysed by 2-hydroxy-3-oxopropionate reductase: ybbQ, yhaE, ghbD.
  D-Glycerate => 2-Phospho-D-glycerate. D-Glycerate + ATP <=> 2-Phospho-D-glycerate + ADP (R08572, EC 2.7.1.165). Catalysed by glycerate 2-kinase: ybbZ (UTI89_C0542), yhaD (UTI89_C3555), gclK (UTI89_C5029).
  Acetate => Acetyl-CoA. ATP + Acetate + CoA <=> AMP + Diphosphate + Acetyl-CoA (R00235, EC 6.2.1.1). Catalysed by acetyl-CoA synthetase: acs (UTI89_C4659).
  (R,R)-Tartaric acid <=> Oxaloacetate. (R,R)-Tartaric acid <=> Oxaloacetate + H2O (R00339, EC 4.2.1.32). Catalysed by L(+)-tartrate dehydratase alpha subunit: ttdA (UTI89_C3497); L(+)-tartrate dehydratase beta subunit: ttdB (UTI89_C3498).
  4-Hydroxy-2-oxoglutarate <=> Pyruvate + Glyoxylate (R00470, EC 4.1.3.42). Catalysed by 2-dehydro-3-deoxyphosphogluconate aldolase / (4S)-4-hydroxy-2-oxoglutarate aldolase: eda (UTI89_C2053).
  N-Formylderivatives => Formate. 10-Formyltetrahydrofolate + H2O <=> Formate + Tetrahydrofolate (R00944, EC 3.5.1.10). Catalysed by formyltetrahydrofolate deformylase: purU (UTI89_C1428).
  Ethylene glycol <=> Glycolaldehyde. Ethylene glycol + NAD+ <=> Glycolaldehyde + NADH + H+ (R01781, EC 1.1.1.77). Catalysed by lactaldehyde reductase: fucO (UTI89_C3170).

[Compounds on the reference map, across all species]
Oxygen; CO2; Ammonia; Pyruvate; Acetyl-CoA; L-Glutamate; 2-Oxoglutarate; Hydrogen peroxide; Acetate; Oxaloacetate; Glycine; Succinate; Glyoxylate; Formate; L-Glutamine; L-Serine; Succinyl-CoA; Propanoyl-CoA; Glycerone phosphate; Butanoyl-CoA; (S)-Malate; Citrate; Glycolate; Hydroxypyruvate; 3-Phospho-D-glycerate; Oxalate; D-Glycerate; Glycolaldehyde; Isocitrate; Oxalyl-CoA; Acetoacetyl-CoA; cis-Aconitate; meso-Tartaric acid; 2-Phospho-D-glycerate; (S)-Methylmalonyl-CoA; Formyl-CoA; Crotonoyl-CoA; Pentanoyl-CoA; (R,R)-Tartaric acid; Dihydroxyfumarate; 2-Phosphoglycolate; 4-Hydroxy-2-oxoglutarate; 2-Hydroxy-3-oxopropanoate; D-Ribulose 1,5-bisphosphate; (R)-Methylmalonyl-CoA; Ethylene glycol; Mesaconate; 3-Ethylmalate; 3-Oxalomalate; 3-Propylmalate; Formyl phosphate; 2-Hydroxy-3-oxoadipate; 2-Hydroxy-3-oxosuccinate; trans-2,3-Epoxysuccinate; (R)-3-Hydroxybutanoyl-CoA; L-threo-3-Methylaspartate; L-Malyl-CoA; L-erythro-3-Methylmalyl-CoA; 2-Methylfumaryl-CoA; N-Formylderivatives; (2S)-Ethylmalonyl-CoA; (2S)-Methylsuccinyl-CoA; (2R)-Ethylmalonyl-CoA; D-Ribulose 1-phosphate

[Modules complete in this genome]
  Glyoxylate cycle (M00012)
  Glycine cleavage system (M00621)

[Related pathways]
  Glycolysis / Gluconeogenesis; Citrate cycle (TCA cycle); Pentose phosphate pathway; Ascorbate and aldarate metabolism; Fatty acid degradation; Purine metabolism; Alanine, aspartate and glutamate metabolism; Glycine, serine and threonine metabolism; Pyruvate metabolism; Carbon fixation by Calvin cycle; Vitamin B6 metabolism; Nitrogen metabolism
